nies144 (asaldivar93/haematococcus_lacustris): G_Glyoxylate and dicarboxylate metabolism
Organism: an organism or community that the file does not name
3 reactions and 1 gene.

1. Formate dehydrogenase, EC 1.2.1.2
   Formate + NAD+ ⇌ CO2 + NADH  (cytoplasm)

2. Glycerate dehydrogenase, chloroplast
   Glyoxylate + H+ + NADH → Glycolate + NAD+  (chloroplast)
   Genes: GFH06127.1 or GFH06127.1 or GFH06127.1

3. Glycerate dehydrogenase, chloroplast, EC 1.1.1.26, 1.1.1.29, 1.1.1.81
   H+ + NADH + hpyr → (R)-Glycerate + NAD+  (chloroplast)
   Genes: GFH06127.1 or GFH06127.1 or GFH06127.1